Fatty acid synthesis in Acinetobacter baumannii Naval 78 (part 2 of 2)
Subsystem of AGORA2 Acinetobacter baumannii Naval 78, a genome-scale metabolic model of Acinetobacter baumannii Naval 78, version 2.01. It holds 131 reactions and 27 genes.

reaction | equation | compartment | EC | gene rule | PMID
3OAS6M8: 6-methyl-octanoyl-ACPmalonyl-[acyl-carrier-protein] C-acyltransferase (decarboxylating) | 6-methyl-octanoyl-ACP + proton + Malonyl-[acyl-carrier protein] => 8-methyl-3-oxo-decanoyl-ACP + acyl carrier protein + Carbon dioxide | cytosol | 2.3.1.41 | ACINNAV78_RS06490 and unknown gene | -
3OAR8M10: 8-methyl-3-oxo-decanoyl-ACPNADP+ oxidoreductase | 8-methyl-3-oxo-decanoyl-ACP + proton + Nicotinamide adenine dinucleotide phosphate - reduced <=> 8-methyl-3-hydroxy-decanoyl-ACP + Nicotinamide adenine dinucleotide phosphate | cytosol | 1.1.1.100 | ACINNAV78_RS05815 or ACINNAV78_RS16455 or ACINNAV78_RS11965 or ACINNAV78_RS05880 or ACINNAV78_RS05260 | -
3HAD8M10: 8-methyl-3-hydroxy-decanoyl-ACP hydro-lyase | 8-methyl-3-hydroxy-decanoyl-ACP => 8-methyl-trans-dec-2-enoyl-ACP + Water | cytosol | 4.2.1.59 | - | -
EAR8M10x: 8-methyl-trans-dec-2-enoyl-ACPNAD+ oxidoreductase (A-specific) | 8-methyl-trans-dec-2-enoyl-ACP + proton + Nicotinamide adenine dinucleotide - reduced => 8-methyl-decanoyl-ACP + Nicotinamide adenine dinucleotide | cytosol | 1.3.1.9 | ACINNAV78_RS19060 | -
3OAS8M10: 8-methyl-decanoyl-ACPmalonyl-[acyl-carrier-protein] C-acyltransferase (decarboxylating) | 8-methyl-decanoyl-ACP + proton + Malonyl-[acyl-carrier protein] => 10-methyl-3-oxo-dodecanoyl-ACP + acyl carrier protein + Carbon dioxide | cytosol | 2.3.1.41 | ACINNAV78_RS06490 and unknown gene | -
3OAR10M12: 10-methyl-3-oxo-dodecanoyl-ACPNADP+ oxidoreductase | 10-methyl-3-oxo-dodecanoyl-ACP + proton + Nicotinamide adenine dinucleotide phosphate - reduced <=> 10-methyl-3-hydroxy-dodecanoyl-ACP + Nicotinamide adenine dinucleotide phosphate | cytosol | 1.1.1.100 | ACINNAV78_RS05880 or ACINNAV78_RS05260 or ACINNAV78_RS11965 or ACINNAV78_RS16455 or ACINNAV78_RS05815 | -
3HAD10M12: 10-methyl-3-hydroxy-dodecanoyl-ACP hydro-lyase | 10-methyl-3-hydroxy-dodecanoyl-ACP => 10-methyl-trans-dodec-2-enoyl-ACP + Water | cytosol | 4.2.1.59 | - | -
EAR10M12x: 10-methyl-trans-dodec-2-enoyl-ACPNAD+ oxidoreductase (A-specific) | 10-methyl-trans-dodec-2-enoyl-ACP + proton + Nicotinamide adenine dinucleotide - reduced => 10-methyl-dodecanoyl-ACP + Nicotinamide adenine dinucleotide | cytosol | 1.3.1.9 | ACINNAV78_RS19060 | -
3OAS4M5: 4-methyl-pentanoyl-ACPmalonyl-[acyl-carrier-protein] C-acyltransferase (decarboxylating) | 4-methyl-pentanoyl-ACP + proton + Malonyl-[acyl-carrier protein] => 6-methyl-3-oxo-heptanoyl-ACP + acyl carrier protein + Carbon dioxide | cytosol | 2.3.1.41 | unknown gene and ACINNAV78_RS06490 | -
3OAR6M7: 6-methyl-3-oxo-heptanoyl-ACPNADP+ oxidoreductase | 6-methyl-3-oxo-heptanoyl-ACP + proton + Nicotinamide adenine dinucleotide phosphate - reduced <=> 6-methyl-3-hydroxy-heptanoyl-ACP + Nicotinamide adenine dinucleotide phosphate | cytosol | 1.1.1.100 | ACINNAV78_RS11965 or ACINNAV78_RS05815 or ACINNAV78_RS16455 or ACINNAV78_RS05260 or ACINNAV78_RS05880 | -
3OAS60: 3-oxoacyl-[acyl-carrier-protein] synthase (n-C6:0) | Butyryl-ACP (n-C4:0ACP) + proton + Malonyl-[acyl-carrier protein] => 3-Oxohexanoyl-[acyl-carrier protein] + acyl carrier protein + Carbon dioxide | cytosol | 2.3.1.41 | (ACINNAV78_RS06490 and unknown gene) or ACINNAV78_RS16250 | -
3OAR60: 3-oxoacyl-[acyl-carrier-protein] reductase (n-C6:0) | 3-Oxohexanoyl-[acyl-carrier protein] + proton + Nicotinamide adenine dinucleotide phosphate - reduced <=> (R)-3-Hydroxyhexanoyl-[acyl-carrier protein] + Nicotinamide adenine dinucleotide phosphate | cytosol | 1.1.1.100 | ACINNAV78_RS05880 or ACINNAV78_RS05260 or ACINNAV78_RS11965 or ACINNAV78_RS16455 or ACINNAV78_RS05815 | -
3HAD60: 3-hydroxyacyl-[acyl-carrier-protein] dehydratase (n-C6:0) | (R)-3-Hydroxyhexanoyl-[acyl-carrier protein] => Water + trans-Hex-2-enoyl-[acyl-carrier protein] | cytosol | 4.2.1.59 | - | -
EAR60x: enoyl-[acyl-carrier-protein] reductase (NADH) (n-C6:0) | proton + Nicotinamide adenine dinucleotide - reduced + trans-Hex-2-enoyl-[acyl-carrier protein] => Hexanoyl-ACP (n-C6:0ACP) + Nicotinamide adenine dinucleotide | cytosol | 1.3.1.9 | ACINNAV78_RS19060 | -
3OAS80: 3-oxoacyl-[acyl-carrier-protein] synthase (n-C8:0) | proton + Hexanoyl-ACP (n-C6:0ACP) + Malonyl-[acyl-carrier protein] => 3-Oxooctanoyl-[acyl-carrier protein] + acyl carrier protein + Carbon dioxide | cytosol | 2.3.1.41 | (ACINNAV78_RS06490 and unknown gene) or ACINNAV78_RS16250 | -
3OAR80: 3-oxoacyl-[acyl-carrier-protein] reductase (n-C8:0) | 3-Oxooctanoyl-[acyl-carrier protein] + proton + Nicotinamide adenine dinucleotide phosphate - reduced <=> (R)-3-Hydroxyoctanoyl-[acyl-carrier protein] + Nicotinamide adenine dinucleotide phosphate | cytosol | 1.1.1.100 | ACINNAV78_RS05880 or ACINNAV78_RS05260 or ACINNAV78_RS16455 or ACINNAV78_RS05815 or ACINNAV78_RS11965 | -
3HAD80: 3-hydroxyacyl-[acyl-carrier-protein] dehydratase (n-C8:0) | (R)-3-Hydroxyoctanoyl-[acyl-carrier protein] => Water + trans-Oct-2-enoyl-[acyl-carrier protein] | cytosol | 4.2.1.59 | - | -
EAR80x: enoyl-[acyl-carrier-protein] reductase (NADH) (n-C8:0) | proton + Nicotinamide adenine dinucleotide - reduced + trans-Oct-2-enoyl-[acyl-carrier protein] => Nicotinamide adenine dinucleotide + Octanoyl-ACP (n-C8:0ACP) | cytosol | 1.3.1.9 | ACINNAV78_RS19060 | -
3OAS6M7: 6-methyl-heptanoyl-ACPmalonyl-[acyl-carrier-protein] C-acyltransferase (decarboxylating) | 6-methyl-heptanoyl-ACP + proton + Malonyl-[acyl-carrier protein] => 8-methyl-3-oxo-nonanoyl-ACP + acyl carrier protein + Carbon dioxide | cytosol | 2.3.1.41 | ACINNAV78_RS06490 and unknown gene | -
3OAR8M9: 8-methyl-3-oxo-nonanoyl-ACPNADP+ oxidoreductase | 8-methyl-3-oxo-nonanoyl-ACP + proton + Nicotinamide adenine dinucleotide phosphate - reduced <=> 8-methyl-3-hydroxy-nonanoyl-ACP + Nicotinamide adenine dinucleotide phosphate | cytosol | 1.1.1.100 | ACINNAV78_RS05815 or ACINNAV78_RS16455 or ACINNAV78_RS11965 or ACINNAV78_RS05880 or ACINNAV78_RS05260 | -
3OAS8M9: 8-methyl-nonanoyl-ACPmalonyl-[acyl-carrier-protein] C-acyltransferase (decarboxylating) | 8-methyl-nonanoyl-ACP + proton + Malonyl-[acyl-carrier protein] => 10-methyl-3-oxo-undecanoyl-ACP + acyl carrier protein + Carbon dioxide | cytosol | 2.3.1.41 | unknown gene and ACINNAV78_RS06490 | -
3OAR10M11: 10-methyl-3-oxo-undecanoyl-ACPNADP+ oxidoreductase | 10-methyl-3-oxo-undecanoyl-ACP + proton + Nicotinamide adenine dinucleotide phosphate - reduced <=> 10-methyl-3-hydroxy-undecanoyl-ACP + Nicotinamide adenine dinucleotide phosphate | cytosol | 1.1.1.100 | ACINNAV78_RS05815 or ACINNAV78_RS16455 or ACINNAV78_RS11965 or ACINNAV78_RS05260 or ACINNAV78_RS05880 | -
KAS14: beta-ketoacyl-ACP synthase | Acetyl-ACP + proton + Malonyl-[acyl-carrier protein] => acyl carrier protein + Acetoacetyl-ACP + Carbon dioxide | cytosol | 2.3.1.41 | (unknown gene and ACINNAV78_RS06490) or ACINNAV78_RS16250 | -
3OAR40: 3-oxoacyl-[acyl-carrier-protein] reductase (n-C4:0) | Acetoacetyl-ACP + proton + Nicotinamide adenine dinucleotide phosphate - reduced <=> (3R)-3-Hydroxyacyl-[acyl-carrier protein] + Nicotinamide adenine dinucleotide phosphate | cytosol | 1.1.1.100 | ACINNAV78_RS05880 or ACINNAV78_RS05260 or ACINNAV78_RS11965 or ACINNAV78_RS05815 or ACINNAV78_RS16455 | -
3HAD40: 3-hydroxyacyl-[acyl-carrier-protein] dehydratase (n-C4:0) | (3R)-3-Hydroxyacyl-[acyl-carrier protein] => But-2-enoyl-[acyl-carrier protein] + Water | cytosol | 4.2.1.59 | - | -
EAR40x: enoyl-[acyl-carrier-protein] reductase (NADH) (n-C4:0) | But-2-enoyl-[acyl-carrier protein] + proton + Nicotinamide adenine dinucleotide - reduced => Butyryl-ACP (n-C4:0ACP) + Nicotinamide adenine dinucleotide | cytosol | 1.3.1.9 | ACINNAV78_RS19060 | -
EAR12M13x: 12-methyl-trans-tridec-2-enoyl-ACPNAD+ oxidoreductase (A-specific) | 12-methyl-trans-tridec-2-enoyl-ACP + proton + Nicotinamide adenine dinucleotide - reduced => 12-methyl-tridecanoyl-ACP + Nicotinamide adenine dinucleotide | cytosol | 1.3.1.9 | ACINNAV78_RS19060 | -
EAR14M15x: 14-methyl-trans-pentadec-2-enoyl-ACPNAD+ oxidoreductase (A-specific) | 14-methyl-trans-pentadec-2-enoyl-ACP + proton + Nicotinamide adenine dinucleotide - reduced => 14-methyl-pentadecanoyl-ACP + Nicotinamide adenine dinucleotide | cytosol | 1.3.1.9 | ACINNAV78_RS19060 | -
EAR160x: enoyl-[acyl-carrier-protein] reductase (NADH) (n-C16:0) | proton + Nicotinamide adenine dinucleotide - reduced + trans-Hexadec-2-enoyl-[acyl-carrier protein] => Nicotinamide adenine dinucleotide + Palmitoyl-ACP (n-C16:0ACP) | cytosol | 1.3.1.9 | ACINNAV78_RS19060 | -
EAR4M5x: 4-methyl-trans-pent-2-enoyl-ACPNAD+ oxidoreductase (A-specific) | 4-methyl-trans-pent-2-enoyl-ACP + proton + Nicotinamide adenine dinucleotide - reduced => 4-methyl-pentanoyl-ACP + Nicotinamide adenine dinucleotide | cytosol | 1.3.1.9 | ACINNAV78_RS19060 | -
EAR6M7x: 6-methyl-trans-hept-2-enoyl-ACPNAD+ oxidoreductase (A-specific) | 6-methyl-trans-hept-2-enoyl-ACP + proton + Nicotinamide adenine dinucleotide - reduced => 6-methyl-heptanoyl-ACP + Nicotinamide adenine dinucleotide | cytosol | 1.3.1.9 | ACINNAV78_RS19060 | -
EAR8M9x: 8-methyl-trans-non-2-enoyl-ACPNAD+ oxidoreductase (A-specific) | 8-methyl-trans-non-2-enoyl-ACP + proton + Nicotinamide adenine dinucleotide - reduced => 8-methyl-nonanoyl-ACP + Nicotinamide adenine dinucleotide | cytosol | 1.3.1.9 | ACINNAV78_RS19060 | -
ECOAH12: 3-hydroxyacyl-CoA dehydratase (3-hydroxyisobutyryl-CoA) | 2-Methylprop-2-enoyl-CoA + Water => (S)-3-Hydroxyisobutyryl-CoA | cytosol | 4.2.1.17 | ACINNAV78_RS22970 or ACINNAV78_RS08235 or ACINNAV78_RS19235 or ACINNAV78_RS05750 or ACINNAV78_RS09475 or ACINNAV78_RS17940 | -
ECOAH9: 2-Methylprop-2-enoyl-CoA (2-Methylbut-2-enoyl-CoA) | 2-methylcrotonoyl-CoA(4-) + Water <=> (2S,3S)-3-hydroxy-2-methylbutanoyl-CoA(4-) | cytosol | 4.2.1.17 | (ACINNAV78_RS05750 or ACINNAV78_RS09475 or ACINNAV78_RS17940 or ACINNAV78_RS08235 or ACINNAV78_RS19235 or ACINNAV78_RS22970) or ACINNAV78_RS14050 | -
HACD9: 3-hydroxyacyl-CoA dehydrogenase (2-Methylacetoacetyl-CoA) | (2S,3S)-3-hydroxy-2-methylbutanoyl-CoA(4-) + Nicotinamide adenine dinucleotide <=> 2-methylacetoacetyl-CoA(4-) + proton + Nicotinamide adenine dinucleotide - reduced | cytosol | 1.1.1.35 | (ACINNAV78_RS22995 or ACINNAV78_RS17420 or ACINNAV78_RS14050 or ACINNAV78_RS20980 or ACINNAV78_RS17940) and ACINNAV78_RS14050 | -
FACOAL140i: Fatty-Acid- Coenzyme A Ligase (Tetradecanoate) | ATP + Coenzyme A + tetradecanoate (n-C14:0) => AMP + Diphosphate + Tetradecanoyl-CoA (n-C14:0CoA) | cytosol | 6.2.1.3 | ACINNAV78_RS23095 or ACINNAV78_RS18400 or ACINNAV78_RS17210 | -
FACOAL160i: C160 Fatty Acid Activation | ATP + Coenzyme A + Hexadecanoate (n-C16:0) => AMP + Palmitoyl-CoA (n-C16:0CoA) + Diphosphate | cytosol | 6.2.1.3 | ACINNAV78_RS23095 or ACINNAV78_RS18400 or ACINNAV78_RS17210 | -
FACOAL161: Fatty-Acid- Coenzyme A Ligase (Hexadecenoate) | ATP + Coenzyme A + Hexadecenoate (n-C16:1) <=> AMP + Hexadecenoyl-CoA (n-C16:1CoA) + Diphosphate | cytosol | - | ACINNAV78_RS18400 or ACINNAV78_RS23095 or ACINNAV78_RS17210 | -
FACOAL180i: C180 Fatty Acid Activation | ATP + Coenzyme A + octadecanoate (n-C18:0) => AMP + Diphosphate + Stearoyl-CoA (n-C18:0CoA) | cytosol | 6.2.1.3 | ACINNAV78_RS23095 or ACINNAV78_RS18400 or ACINNAV78_RS17210 | -
FACOAL181i: C181 Fatty Acid Activation | ATP + Coenzyme A + octadecenoate (n-C18:1) => AMP + Octadecenoyl-CoA (n-C18:1CoA) + Diphosphate | cytosol | 6.2.1.3 | ACINNAV78_RS18400 or ACINNAV78_RS23095 or ACINNAV78_RS17210 | -
FACOALAI15: fatty-acid--CoA ligase (ANTEISO15) | ATP + Coenzyme A + Fatty acid (Anteiso-C15:0) <=> fa4coa,Anteiso-C15:0 CoA Anteisopentadecanoyl-CoA + AMP + Diphosphate | cytosol | 6.2.1.3 | ACINNAV78_RS23095 or ACINNAV78_RS18400 or ACINNAV78_RS17210 | -
FACOALAI17: fatty-acid--CoA ligase (ANTEISO17) | ATP + Coenzyme A + Fatty acid (Anteiso-C17:0) <=> fa12coa,Anteiso-C17:0 CoA Anteisoheptadecanoyl-CoA + AMP + Diphosphate | cytosol | 6.2.1.3 | ACINNAV78_RS23095 or ACINNAV78_RS18400 or ACINNAV78_RS17210 | -
FACOALI14: fatty-acid--CoA ligase (ISO14) | ATP + Coenzyme A + Fatty acid (Iso-C14:0) <=> AMP + fa1coa,Iso-C14:0 CoA Isotetradecanoyl-CoA + Diphosphate | cytosol | 6.2.1.3 | ACINNAV78_RS17210 or ACINNAV78_RS18400 or ACINNAV78_RS23095 | -
FACOALI15: fatty-acid--CoA ligase (ISO15) | ATP + Coenzyme A + Fatty acid (Iso-C15:0) <=> AMP + fa3coa,Iso-C15:0 CoA Isopentadecanoyl-CoA + Diphosphate | cytosol | 6.2.1.3 | ACINNAV78_RS18400 or ACINNAV78_RS23095 or ACINNAV78_RS17210 | -
FACOALI16: fatty-acid--CoA ligase (ISO16) | ATP + Coenzyme A + Fatty acid (iso-C16:0) <=> AMP + fa6coa,Iso-C16:0 CoA Isohexadecanoyl-CoA + Diphosphate | cytosol | 6.2.1.3 | ACINNAV78_RS17210 or ACINNAV78_RS23095 or ACINNAV78_RS18400 | -
FACOALI17: fatty-acid--CoA ligase (ISO17) | ATP + Coenzyme A + Fatty acid (Iso-C17:0) <=> AMP + fa11coa, Iso-C17:0 CoA Isoheptadecanoyl-CoA + Diphosphate | cytosol | 6.2.1.3 | ACINNAV78_RS23095 or ACINNAV78_RS18400 or ACINNAV78_RS17210 | -
HACD1: 3-hydroxyacyl-CoA dehydrogenase (acetoacetyl-CoA) | Acetoacetyl-CoA + proton + Nicotinamide adenine dinucleotide - reduced <=> (S)-3-hydroxybutanoyl-CoA(4-) + Nicotinamide adenine dinucleotide | cytosol | 1.1.1.35 | (ACINNAV78_RS20980 or ACINNAV78_RS17420 or ACINNAV78_RS14050 or ACINNAV78_RS22995 or ACINNAV78_RS17940) and ACINNAV78_RS14050 | -
ECOAH1: 3-hydroxyacyl-CoA dehydratase (3-hydroxybutanoyl-CoA) | (S)-3-hydroxybutanoyl-CoA(4-) <=> crotonoyl-CoA(4-) + Water | cytosol | 4.2.1.17 | ACINNAV78_RS22970 or ACINNAV78_RS08235 or ACINNAV78_RS19235 or ACINNAV78_RS17940 or ACINNAV78_RS05750 or ACINNAV78_RS09475 | -
HACD2: 3-hydroxyacyl-CoA dehydrogenase (3-oxohexanoyl-CoA) | 3-Oxohexanoyl-CoA + proton + Nicotinamide adenine dinucleotide - reduced <=> (S)-3-Hydroxyhexanoyl-CoA + Nicotinamide adenine dinucleotide | cytosol | 1.1.1.35 | ACINNAV78_RS14050 and (ACINNAV78_RS22995 or ACINNAV78_RS14050 or ACINNAV78_RS17420 or ACINNAV78_RS20980 or ACINNAV78_RS17940) | -
HACD3: 3-hydroxyacyl-CoA dehydrogenase (3-oxooctanoyl-CoA) | 3-Oxooctanoyl-CoA + proton + Nicotinamide adenine dinucleotide - reduced <=> (S)-3-Hydroxyoctanoyl-CoA + Nicotinamide adenine dinucleotide | cytosol | 1.1.1.35 | ACINNAV78_RS14050 and (ACINNAV78_RS22995 or ACINNAV78_RS17420 or ACINNAV78_RS14050 or ACINNAV78_RS20980 or ACINNAV78_RS17940) | -
ECOAH3: 3-hydroxyacyl-CoA dehydratase (3-hydroxyoctanoyl-CoA) | (S)-3-Hydroxyoctanoyl-CoA <=> Water + trans-Oct-2-enoyl-CoA | cytosol | 4.2.1.17 | ACINNAV78_RS19235 or ACINNAV78_RS08235 or ACINNAV78_RS22970 or ACINNAV78_RS09475 or ACINNAV78_RS05750 or ACINNAV78_RS17940 | -
ACOAD3rev: acyl-CoA dehydrogenase (octanoyl-CoA), reversed | proton + Nicotinamide adenine dinucleotide - reduced + trans-Oct-2-enoyl-CoA => Nicotinamide adenine dinucleotide + Octanoyl-CoA (n-C8:0CoA) | cytosol | 1.3.8.7, 1.3.8.8 | ACINNAV78_RS05325 or ACINNAV78_RS13305 or ACINNAV78_RS10195 or ACINNAV78_RS19620 or ACINNAV78_RS08200 or ACINNAV78_RS10470 | -
HACD4: 3-hydroxyacyl-CoA dehydrogenase (3-oxodecanoyl-CoA) | 3-Oxodecanoyl-CoA + proton + Nicotinamide adenine dinucleotide - reduced <=> (S)-3-Hydroxydecanoyl-CoA + Nicotinamide adenine dinucleotide | cytosol | 1.1.1.35 | (ACINNAV78_RS17940 or ACINNAV78_RS17420 or ACINNAV78_RS14050 or ACINNAV78_RS22995 or ACINNAV78_RS20980) and ACINNAV78_RS14050 | -
ECOAH4: 3-hydroxyacyl-CoA dehydratase (3-hydroxydecanoyl-CoA) | (S)-3-Hydroxydecanoyl-CoA <=> trans-Dec-2-enoyl-CoA + Water | cytosol | 4.2.1.17 | ACINNAV78_RS09475 or ACINNAV78_RS05750 or ACINNAV78_RS17940 or ACINNAV78_RS22970 or ACINNAV78_RS19235 or ACINNAV78_RS08235 | -
ACOAD4rev: acyl-CoA dehydrogenase (decanoyl-CoA), reversed | trans-Dec-2-enoyl-CoA + proton + Nicotinamide adenine dinucleotide - reduced => Decanoyl-CoA (n-C10:0CoA) + Nicotinamide adenine dinucleotide | cytosol | 1.3.8.7, 1.3.8.8 | ACINNAV78_RS05325 or ACINNAV78_RS13305 or ACINNAV78_RS10195 or ACINNAV78_RS19620 or ACINNAV78_RS08200 or ACINNAV78_RS10470 | -
HACD5: 3-hydroxyacyl-CoA dehydrogenase (3-oxododecanoyl-CoA) | 3-Oxododecanoyl-CoA + proton + Nicotinamide adenine dinucleotide - reduced <=> (S)-3-Hydroxydodecanoyl-CoA + Nicotinamide adenine dinucleotide | cytosol | 1.1.1.35 | ACINNAV78_RS14050 and (ACINNAV78_RS17940 or ACINNAV78_RS22995 or ACINNAV78_RS17420 or ACINNAV78_RS14050 or ACINNAV78_RS20980) | -
ECOAH5: 3-hydroxyacyl-CoA dehydratase (3-hydroxydodecanoyl-CoA) | (S)-3-Hydroxydodecanoyl-CoA <=> trans-Dodec-2-enoyl-CoA + Water | cytosol | 4.2.1.17 | ACINNAV78_RS17940 or ACINNAV78_RS05750 or ACINNAV78_RS09475 or ACINNAV78_RS22970 or ACINNAV78_RS08235 or ACINNAV78_RS19235 | -
ACOAD5rev: acyl-CoA dehydrogenase (dodecanoyl-CoA), reversed | trans-Dodec-2-enoyl-CoA + proton + Nicotinamide adenine dinucleotide - reduced => Dodecanoyl-CoA (n-C12:0CoA) + Nicotinamide adenine dinucleotide | cytosol | 1.3.8.7, 1.3.8.8 | ACINNAV78_RS08200 or ACINNAV78_RS19620 or ACINNAV78_RS10470 or ACINNAV78_RS13305 or ACINNAV78_RS05325 or ACINNAV78_RS10195 | -
HACD6: 3-hydroxyacyl-CoA dehydrogenase (3-oxotetradecanoyl-CoA) | 3-Oxotetradecanoyl-CoA + proton + Nicotinamide adenine dinucleotide - reduced <=> (S)-3-Hydroxytetradecanoyl-CoA + Nicotinamide adenine dinucleotide | cytosol | 1.1.1.35 | ACINNAV78_RS14050 and (ACINNAV78_RS17940 or ACINNAV78_RS20980 or ACINNAV78_RS17420 or ACINNAV78_RS14050 or ACINNAV78_RS22995) | -
ECOAH6: 3-hydroxyacyl-CoA dehydratase (3-hydroxytetradecanoyl-CoA) | (S)-3-Hydroxytetradecanoyl-CoA <=> Water + trans-Tetradec-2-enoyl-CoA | cytosol | 4.2.1.17 | ACINNAV78_RS05750 or ACINNAV78_RS09475 or ACINNAV78_RS17940 or ACINNAV78_RS22970 or ACINNAV78_RS08235 or ACINNAV78_RS19235 | -
ACOAD6rev: acyl-CoA dehydrogenase (tetradecanoyl-CoA), reversed | proton + Nicotinamide adenine dinucleotide - reduced + trans-Tetradec-2-enoyl-CoA => Nicotinamide adenine dinucleotide + Tetradecanoyl-CoA (n-C14:0CoA) | cytosol | 1.3.8.7, 1.3.8.8 | ACINNAV78_RS08200 or ACINNAV78_RS19620 or ACINNAV78_RS10470 or ACINNAV78_RS13305 or ACINNAV78_RS05325 or ACINNAV78_RS10195 | -
HACD7: 3-hydroxyacyl-CoA dehydrogenase (3-oxohexadecanoyl-CoA) | 3-oxopalmitoyl-CoA(4-) + proton + Nicotinamide adenine dinucleotide - reduced <=> (S)-3-Hydroxyhexadecanoyl-CoA + Nicotinamide adenine dinucleotide | cytosol | 1.1.1.35 | ACINNAV78_RS14050 and (ACINNAV78_RS20980 or ACINNAV78_RS22995 or ACINNAV78_RS14050 or ACINNAV78_RS17420 or ACINNAV78_RS17940) | -
ECOAH7: 3-hydroxyacyl-CoA dehydratase (3-hydroxyhexadecanoyl-CoA) | (S)-3-Hydroxyhexadecanoyl-CoA <=> Water + trans-Hexadec-2-enoyl-CoA | cytosol | 4.2.1.17 | ACINNAV78_RS19235 or ACINNAV78_RS08235 or ACINNAV78_RS22970 or ACINNAV78_RS05750 or ACINNAV78_RS09475 or ACINNAV78_RS17940 | -
ACOAD7i: acyl-CoA dehydrogenase (hexadecanoyl-CoA), irreversible | proton + trans-Hexadec-2-enoyl-CoA + Nicotinamide adenine dinucleotide - reduced => Nicotinamide adenine dinucleotide + Palmitoyl-CoA (n-C16:0CoA) | cytosol | 1.3.8.7, 1.3.8.8 | ACINNAV78_RS10470 or ACINNAV78_RS08200 or ACINNAV78_RS19620 or ACINNAV78_RS10195 or ACINNAV78_RS13305 or ACINNAV78_RS05325 | -
HADPCOADH3: 3-hydroxyadipyl-CoA dehydrogenase (NADH) | (3S)-3-Hydroxyadipyl-CoA + Nicotinamide adenine dinucleotide => proton + Nicotinamide adenine dinucleotide - reduced + 3-Oxoadipyl-CoA | cytosol | 1.1.1.35 | ACINNAV78_RS14050 and (ACINNAV78_RS17940 or ACINNAV78_RS20980 or ACINNAV78_RS22995 or ACINNAV78_RS14050 or ACINNAV78_RS17420) | -